A KEGG organism pathway
Organism: Rickettsia conorii subsp. heilongjiangensis (Prokaryotes > Bacteria > Alphaproteobacteria > Rickettsia)
Genes are placed on KEGG's reference pathway by orthology. The organism may not use every step.
Only part of this genome's gene assignments is listed here.

## Reaction sequence 1 (genes listed for only part of it)
Step 1: Malonyl-[acyl-carrier protein] => Malonyl-[acp] methyl ester. Reaction R09543.
Step 2: Malonyl-[acp] methyl ester => 3-Ketoglutaryl-[acp] methyl ester. Malonyl-[acp] methyl ester + Malonyl-[acyl-carrier protein] <=> 3-Ketoglutaryl-[acp] methyl ester + CO2 + Acyl-carrier protein (R10115, EC 2.3.1.179). Catalysed by 3-oxoacyl-[acyl-carrier-protein] synthase II: Rh054_06475.
Step 3: 3-Ketoglutaryl-[acp] methyl ester => 3-Hydroxyglutaryl-[acp] methyl ester. 3-Ketoglutaryl-[acp] methyl ester + NADPH + H+ <=> 3-Hydroxyglutaryl-[acp] methyl ester + NADP+ (R10116, EC 1.1.1.100). Catalysed by 3-oxoacyl-[acyl-carrier protein] reductase: fabG (Rh054_06465).
Step 4: 3-Hydroxyglutaryl-[acp] methyl ester => Enoylglutaryl-[acp] methyl ester. 3-Hydroxyglutaryl-[acp] methyl ester <=> Enoylglutaryl-[acp] methyl ester + H2O (R10117, EC 4.2.1.59). Catalysed by 3-hydroxyacyl-[acyl-carrier-protein] dehydratase: fabZ (Rh054_00040).
Step 5: Enoylglutaryl-[acp] methyl ester => Glutaryl-[acp] methyl ester. Enoylglutaryl-[acp] methyl ester + NADPH + H+ <=> Glutaryl-[acp] methyl ester + NADP+ (R10118, EC 1.3.1.10). Catalysed by enoyl-[acyl-carrier protein] reductase I: Rh054_02835.
Step 6: Glutaryl-[acp] methyl ester => 3-Ketopimeloyl-[acp] methyl ester. Glutaryl-[acp] methyl ester + Malonyl-[acyl-carrier protein] <=> 3-Ketopimeloyl-[acp] methyl ester + CO2 + Acyl-carrier protein (R10119, EC 2.3.1.179). Catalysed by 3-oxoacyl-[acyl-carrier-protein] synthase II: Rh054_06475.
Step 7: 3-Ketopimeloyl-[acp] methyl ester => 3-Hydroxypimeloyl-[acp] methyl ester. 3-Ketopimeloyl-[acp] methyl ester + NADPH + H+ <=> 3-Hydroxypimeloyl-[acp] methyl ester + NADP+ (R10120, EC 1.1.1.100). Catalysed by 3-oxoacyl-[acyl-carrier protein] reductase: fabG.
Step 8: 3-Hydroxypimeloyl-[acp] methyl ester => Enoylpimeloyl-[acp] methyl ester. 3-Hydroxypimeloyl-[acp] methyl ester <=> Enoylpimeloyl-[acp] methyl ester + H2O (R10121, EC 4.2.1.59). Catalysed by 3-hydroxyacyl-[acyl-carrier-protein] dehydratase: fabZ.
Step 9: Enoylpimeloyl-[acp] methyl ester => Pimeloyl-[acyl-carrier protein] methyl ester. Enoylpimeloyl-[acp] methyl ester + NADPH + H+ <=> Pimeloyl-[acyl-carrier protein] methyl ester + NADP+ (R10122, EC 1.3.1.10). Catalysed by enoyl-[acyl-carrier protein] reductase I: Rh054_02835.
Step 10: Pimeloyl-[acyl-carrier protein] methyl ester => Pimeloyl-[acyl-carrier protein]. Reaction R09725.

## Further reactions
- Biotin => Biotinyl-5'-AMP. ATP + Biotin <=> Diphosphate + Biotinyl-5'-AMP (R01074, EC 6.3.4.15). Catalysed by BirA family transcriptional regulator, biotin operon repressor / biotin---[acetyl-CoA-carboxylase] ligase: Rh054_03855.
- Biotinyl-5'-AMP => Holo-[carboxylase]. Biotinyl-5'-AMP + Apo-[carboxylase] <=> AMP + Holo-[carboxylase] (R05145, EC 6.3.4.15). Catalysed by BirA family transcriptional regulator, biotin operon repressor / biotin---[acetyl-CoA-carboxylase] ligase: Rh054_03855.

The pathway described above: Biotin metabolism - Rickettsia conorii subsp. heilongjiangensis
KEGG pathway rhe00780
Class: Metabolism > Metabolism of cofactors and vitamins
